De Novo Triacylglycerol Biosynthesis TG(i-20:0/10:0/a-17:0) (PW149166)

Organism: Mus musculus
Category: Metabolic
Propagated by homology from PW040756

Summary
A triglyceride (TG, triacylglycerol, TAG, or triacylglyceride) is an ester derived from glycerol and three fatty acids. Triglycerides are the main constituents of body fat in humans and other animals, as well as vegetable fat. They are also present in the blood to enable the bidirectional transference of adipose fat and blood glucose from the liver, and are a major component of human skin oils. (Wikipedia) De novo biosynthesis of triglycerides is also known as the phosphatidic acid pathway, and it is mainly associated with the liver and adipose tissue. All membrane-localized enzymes are coloured dark green in the image. First, dihydroxyacetone phosphate (or glycerone phosphate) from glycolysis is used by the cytosolic enzyme glycerol-3-phosphate dehydrogenase [NAD(+)] to synthesize sn-glycerol 3-phosphate. Second, the mitochondrial outer membrane enzyme glycerol-3-phosphate acyltransferase esterifies an acyl-group to the sn-1 position of sn-glycerol 3-phosphate to form 1-acyl-sn-glycerol 3-phosphate (lysophosphatidic acid or LPA). The next three steps are localized to the endoplasmic reticulum membrane. The enzyme 1-acyl-sn-glycerol-3-phosphate acyltransferase converts LPA into phosphatidic acid (1,2-diacyl-sn-glycerol 3-phosphate) by esterifying an acyl-group to the sn-2 position of the glycerol backbone. Next, magnesium-dependent phosphatidate phosphatase catalyzes the conversion of phosphatidic acid into diacylglycerol. Last, the enzyme diacylglycerol O-acyltransferase synthesizes triacylglycerol from diacylglycerol and a fatty acyl-CoA.

Reactions among these elements
1. Dihydroxyacetone phosphate + NADH => Glycerol 3-phosphate + NAD; catalysed by Glycerol-3-phosphate dehydrogenase [NAD(+)], cytoplasmic (Gpd1)
2. Isoeicosanoyl-CoA + Glycerol 3-phosphate => Coenzyme A + LysoPA(i-20:0/0:0); catalysed by Glycerol-3-phosphate acyltransferase (Gpam)
3. LysoPA(i-20:0/0:0) + Decanoyl-CoA => Coenzyme A + PA(i-20:0/10:0); catalysed by 1-Acyl-sn-glycerol-3-phosphate acyltransferase
4. PA(i-20:0/10:0) + Water => DG(i-20:0/10:0/0:0) + Phosphate; catalysed by Phosphatidate phosphatase
5. DG(i-20:0/10:0/0:0) + Anteisoheptadecanoyl-CoA => TG(i-20:0/10:0/a-17:0) + Coenzyme A; catalysed by Diacylglycerol O-acyltransferase

Proteins
Glycerol-3-phosphate dehydrogenase [NAD(+)], cytoplasmic (Gpd1, P13707)

Metabolites
Anteisoheptadecanoyl-CoA; Coenzyme A; Decanoyl-CoA; DG(i-20:0/10:0/0:0); Dihydroxyacetone phosphate; Glycerol 3-phosphate; Hydrogen Ion; Isoeicosanoyl-CoA; LysoPA(i-20:0/0:0); NAD; NADH; PA(i-20:0/10:0); Phosphate; TG(i-20:0/10:0/a-17:0); Water